Tryptophan metabolism in Brevibacterium casei S18
Subsystem of AGORA 1.03 Brevibacterium casei S18, a genome-scale metabolic model of Brevibacterium casei S18. It holds 13 reactions and 18 genes.

1. Acetyl Coenzyme A C-Acetyltransferase, EC 2.3.1.9
   2 Acetyl-CoA <=> Acetoacetyl-CoA + CoA  (cytosol)
   Genes: (g.25726.CDS.2942 or g.25726.CDS.815 or g.25726.CDS.142 or g.25726.CDS.2387 or g.25726.CDS.3019) or (g.25726.CDS.142 or g.25726.CDS.2387 or g.25726.CDS.3019 or g.25726.CDS.2942 or g.25726.CDS.815)

2. anthranilate synthase, EC 4.1.3.27
   chorismate + L-glutamine => anthranilate + L-glutamate(1-) + H+ + pyruvate  (cytosol)
   Genes: 1229781.4.peg.1395 or 1229781.4.peg.2557

3. anthranilate phosphoribosyltransferase, EC 2.4.2.18
   anthranilate + 5-Phospho-alpha-D-ribose 1-diphosphate => Diphosphate + N-(5-Phospho-D-ribosyl)anthranilate  (cytosol)
   Genes: 1229781.4.peg.631

4. phosphoribosylanthranilate isomerase, EC 5.3.1.24
   N-(5-Phospho-D-ribosyl)anthranilate <=> 1-(2-Carboxyphenylamino)-1-deoxy-D-ribulose 5-phosphate  (cytosol)
   Genes: 1229781.4.peg.2022

5. indole-3-glycerol-phosphate synthase, EC 4.1.1.48
   1-(2-Carboxyphenylamino)-1-deoxy-D-ribulose 5-phosphate + H+ => C-(3-Indolyl)-glycerol 3-phosphate + CO2 + H2O  (cytosol)
   Genes: 1229781.4.peg.1398

6. tryptophan synthase (indoleglycerol phosphate), EC 4.2.1.20
   C-(3-Indolyl)-glycerol 3-phosphate + L-serine => Glyceraldehyde 3-phosphate + H2O + L-tryptophan  (cytosol)
   Genes: 1229781.4.peg.1399 or 1229781.4.peg.1400

7. L-Tryptophan Decarboxy-Lyase, EC 4.1.1.28
   H+ + L-tryptophan => CO2 + tryptaminium  (cytosol)
   Genes: g.25726.CDS.428

8. L-Tryptophan:Oxygen 2, 3-Oxidoreductase (Decyclizing), EC 1.13.11.11, 1.13.11.52
   O2 + L-tryptophan => N-formyl-L-kynurenine  (cytosol)
   Genes: g.25726.CDS.919 or g.25726.CDS.919

9. tryptophan transaminase, EC 2.6.1.27
   2-Oxoglutarate + L-tryptophan <=> L-glutamate(1-) + Indolepyruvate  (cytosol)
   Genes: 1229781.4.peg.1798 or 1229781.4.peg.2018 or 1229781.4.peg.2459

10. tryptophan synthase (indoleglycerol phosphate), EC 4.1.2.8, 4.2.1.20
   C-(3-Indolyl)-glycerol 3-phosphate => Glyceraldehyde 3-phosphate + Indole  (cytosol)
   Genes: 1229781.4.peg.1399 or 1229781.4.peg.1400

11. tryptophan synthase (indole), EC 4.2.1.122, 4.2.1.20
   Indole + L-serine => H2O + L-tryptophan  (cytosol)
   Genes: 1229781.4.peg.1399 or 1229781.4.peg.1400

12. anthranilate synthase 2, EC 4.1.3.27
   chorismate + Ammonium => anthranilate + H2O + H+ + pyruvate  (cytosol)
   Genes: 1229781.4.peg.1395 or 1229781.4.peg.2557

13. 3-Hydroxy-L-Kynurenine Hydrolase, EC 3.7.1.3
   H2O + 3-hydroxy-L-kynurenine => 3-hydroxyanthranilate + L-alanine  (cytosol)
   Genes: g.25726.CDS.1744

Genes: g.25726.CDS.2942, g.25726.CDS.815, g.25726.CDS.142, g.25726.CDS.2387, g.25726.CDS.3019, 1229781.4.peg.631, 1229781.4.peg.1395, 1229781.4.peg.2557, g.25726.CDS.1744, 1229781.4.peg.1398, g.25726.CDS.428, 1229781.4.peg.2022, g.25726.CDS.919, 1229781.4.peg.1399, 1229781.4.peg.1400, 1229781.4.peg.1798, 1229781.4.peg.2018, 1229781.4.peg.2459